Path2Models BMID000000140899: Phosphonate and phosphinate metabolism
Organism: Streptococcus suis (strain SC84)
2 reactions and 2 genes.
The model assigns no subsystems; reactions are grouped by the KEGG pathway of their KEGG reaction, so a group may be only a fragment of its pathway. Arrows are two-way because the pipeline did not curate directions.

1. Phosphonoacetate phosphonohydrolase (MNXR6705_i), EC 3.11.1.2
   H2O + hydrogen phosphonatoacetate(2-) <=> H(+) + acetate + phosphate  (intracellular)
   Genes: SSUSC84_0698
   KEGG R00318

2. acetyl-CoA:demethylphosphinothricin N-acetyltransferase (MNXR18463_i), EC 2.3.1.-
   H(+) + CoA + N-acetyl demethylphosphinothricin <=> acetyl-CoA(4-) + demethyl-phosphinothricin  (intracellular)
   Genes: SSUSC84_0624
   KEGG R08871